adenosine nucleotides degradation II in an organism or community that the file does not name
Subsystem of output_orthofinder_from_ec042 (PaulineGHG/aucomana), a genome-scale metabolic model of an organism or community that the file does not name. It holds 5 reactions and 9 genes.

1. 5'-nucleotidase (AMP-DEPHOSPHORYLATION-RXN)
   AMP + H2O => adenosine + phosphate  (cytosol)
   Genes: (SF4405) or (SF0425) or (SF2367) or (SF2767)

2. adenosine deaminase (ADENODEAMIN-RXN)
   adenosine + H+ + H2O => inosine + ammonium  (cytosol)
   Genes: SF1648

3. purine nucleoside phosphorylase (INOPHOSPHOR-RXN)
   inosine + phosphate <=> hypoxanthine + α-D-ribose-1-phosphate  (cytosol)
   Genes: SF4416

4. xanthine dehydrogenase (RXN-7682)
   hypoxanthine + NAD+ + H2O => xanthine + NADH + H+  (cytosol)
   Genes: (SF2870) or (SF2869) or (SF2868)

5. xanthine dehydrogenase (RXN0-901)
   xanthine + H2O + NAD+ <=> urate + NADH + H+  (cytosol)
   Genes: (SF2870) or (SF2869) or (SF2868)

Genes: SF1648, SF4405, SF0425, SF2367, SF2767, SF4416, SF2870, SF2869, SF2868